Alcanivorax-pacificus (paromita98/RECONSTRUCTION-OF-GENOME-SCALE-METABOLIC-MODEL): 2,3-dihydroxybenzoate degradation
Organism: Isoalcanivorax pacificus
6 reactions and 4 genes.

1. 2,3-Dihydroxybenzoate:oxygen 3,4-oxidoreductase (decyclizing), EC 1.13.11.14
   O2 + 2,3-Dihydroxybenzoate -> H+ + 3-Carboxy-2-hydroxymuconate semialdehyde  (cytosol)
   KEGG R01507; MetaNetX MNXR107032

2. 4-Oxalocrotonate carboxy-lyase, EC 4.1.1.77
   H+ + 4-Oxalocrotonate -> CO2 + Oxopent-4-enoate  (cytosol)
   Genes: NZ_CP004387_1_1560588_1561370
   KEGG R02602; MetaNetX MNXR95044

3. 2-Hydroxymuconate semialdehyde:NAD+ 6-oxidoreductase, EC 1.2.1.85
   H2O + NAD + 2-Hydroxymuconic semialdehyde <-> 2 H+ + NADH + 2-Hydroxymuconate  (cytosol)
   Genes: NZ_CP004387_1_1556280_1557737 or NZ_CP004387_1_1605592_1607118 or NZ_CP004387_1_773321_771885
   MetaNetX MNXR100669

4. 4-oxalocrotonate tautomerase, EC 5.3.2.6
   2-Hydroxymuconate -> (2Z)-5-oxohex-2-enedioate  (cytosol)

5. 4-oxalocrotonate carboxy-lyase, EC 4.1.1.77
   H+ + (2Z)-5-oxohex-2-enedioate -> CO2 + 2-keto-4-pentenoate  (cytosol)
   Genes: NZ_CP004387_1_1560588_1561370

6. 2-Oxo-5-methyl-cis-muconate carboxy-lyase, EC 4.1.1.77
   H+ + 2-Oxo-5-methyl-cis-muconate -> CO2 + 2-Hydroxy-cis-hex-2,4-dienoate  (cytosol)
   Genes: NZ_CP004387_1_1560588_1561370
   MetaNetX MNXR95045

Genes: NZ_CP004387_1_1560588_1561370, NZ_CP004387_1_1556280_1557737, NZ_CP004387_1_1605592_1607118, NZ_CP004387_1_773321_771885